Thiamine metabolism in Bacteroides thetaiotaomicron
Subsystem of Bacteroides_thetaiotaomicron_VPI-5482_SEED_model (mikacashman/CallingApp), a genome-scale metabolic model of Bacteroides thetaiotaomicron. It holds 6 reactions and 7 genes.
The model file names no subsystems; reactions are grouped by the subsystem or pathway that their identifiers have in BiGG, VMH, KEGG or MetaCyc, so a group may be only a fragment of its pathway.

reaction | equation | compartment | EC | gene rule | PMID
1-Deoxy-D-xylulose-5-phosphate pyruvate-lyase (carboxylating) | Glyceraldehyde3-phosphate + H+ + Pyruvate -> 1-deoxy-D-xylulose5-phosphate + CO2 | cytosol_0 | 2.2.1.7 | kb|g.436.peg.768 or kb|g.436.peg.3682 | -
ATP:4-amino-5-hydroxymethyl-2-methylpyrimidine 5-phosphotransferase | ATP + Toxopyrimidine <-> 4-Amino-5-phosphomethyl-2-methylpyrimidine + ADP | cytosol_0 | 2.7.1.49 | kb|g.436.peg.4628 | -
ATP:4-amino-2-methyl-5-phosphomethylpyrimidine phosphotransferase | ATP + 4-Amino-5-phosphomethyl-2-methylpyrimidine <-> 4-Amino-2-methyl-5-diphosphomethylpyrimidine + ADP | cytosol_0 | 2.7.4.7 | kb|g.436.peg.4628 | -
2-Methyl-4-amino-5-hydroxymethylpyrimidine-diphosphate:4-methyl-5- | H+ + 4-Amino-2-methyl-5-diphosphomethylpyrimidine + 4-Methyl-5--2-phosphoethyl-thiazole <-> Thiamine phosphate + PPi | cytosol_0 | 2.5.1.3 | kb|g.436.peg.4489 or kb|g.436.peg.4222 | -
ATP:thiamin-phosphate phosphotransferase | Thiamine phosphate + ATP <-> ADP + TPP | cytosol_0 | 2.7.4.16 | kb|g.436.peg.842 | -
ATP:thiamin pyrophosphotransferase | ATP + Thiamin <-> AMP + TPP | cytosol_0 | 2.7.6.2 | kb|g.436.peg.1617 | -

Genes: kb|g.436.peg.768, kb|g.436.peg.3682, kb|g.436.peg.4628, kb|g.436.peg.4489, kb|g.436.peg.4222, kb|g.436.peg.1617, kb|g.436.peg.842